One subsystem of Gut microbiome atlas model msp_0027, a genome-scale metabolic model of Parabacteroides merdae (metagenomic species pangenome msp_0027): 7 reactions.
The model file names no subsystems; reactions are grouped by the subsystem or pathway that their identifiers have in BiGG, VMH, KEGG or MetaCyc, so a group may be only a fragment of its pathway.

1. N-Formylanthranilate amidohydrolase, EC 3.5.1.9
   H2O + Formylanthranilate <-> Formate + H+ + Anthranilate  (cytosol)

2. N-Formyl-L-kynurenine amidohydrolase, EC 3.5.1.9
   H2O + N-Formylkynurenine <-> Formate + H+ + L-Kynurenine  (cytosol)

3. Aryl-formylamine amidohydrolase, EC 3.5.1.9
   H2O + 5-Hydroxy-N-formylkynurenine <-> Formate + H+ + 5-Hydroxykynurenine  (cytosol)

4. Indole-3-acetaldehyde:NAD+ oxidoreductase, EC 1.2.1.3
   H2O + NAD + Indoleacetaldehyde -> NADH + 2 H+ + Indoleacetate  (cytosol)

5. Indole-3-acetamide amidohydrolase, EC 3.5.1.4
   H2O + Indole-3-acetamide -> NH3 + Indoleacetate  (cytosol)

6. 2-Amino-3-carboxymuconate semialdehyde carboxy-lyase, EC 4.1.1.45
   2 H+ + 2-Amino-3-carboxymuconate semialdehyde <-> CO2 + 2-Aminomuconate semialdehyde  (cytosol)

7. 5-Hydroxyindoleacetaldehyde:NAD+ oxidoreductase, EC 1.2.1.3
   H2O + NAD + 5-Hydroxyindoleacetaldehyde -> NADH + 2 H+ + 5-Hydroxyindoleacetate  (cytosol)

Subsystem: Tryptophan metabolism